PC (cumbof/muODE): thiamine salvage IV (yeast)
Organism: an organism or community that the file does not name
5 reactions and 5 genes.

1. ATP:4-amino-5-hydroxymethyl-2-methylpyrimidine 5-phosphotransferase, EC 2.7.1.49
   ATP + Toxopyrimidine => H+ + ADP + 4-Amino-5-phosphomethyl-2-methylpyrimidine  (cytosol)
   Genes: CP102288_1_321
   KEGG R03471; MetaNetX MNXR100664

2. ATP:4-amino-2-methyl-5-phosphomethylpyrimidine phosphotransferase, EC 2.7.4.7
   H+ + ATP + 4-Amino-5-phosphomethyl-2-methylpyrimidine <=> ADP + 4-Amino-2-methyl-5-diphosphomethylpyrimidine  (cytosol)
   Genes: CP102288_1_321
   KEGG R04509; MetaNetX MNXR103045

3. 2-methyl-4-amino-5-hydroxymethylpyrimidine-diphosphate:4-methyl-5-(2-phosphoethyl)-thiazole 2-methyl-4-aminopyridine-5-methenyltransferase, EC 2.5.1.3
   4-Methyl-5--2-phosphoethyl-thiazole + 4-Amino-2-methyl-5-diphosphomethylpyrimidine => PPi + Thiamine phosphate  (cytosol)
   Genes: CP102288_1_508
   KEGG R03223; MetaNetX MNXR104908

4. thiamin monophosphate phosphohydrolase, EC 3.1.3.2, 3.1.3.1
   H2O + Thiamine phosphate => Phosphate + Thiamin  (cytosol)
   Genes: CP102288_1_1563 or CP102288_1_2478 or CP102288_1_329
   KEGG R02135; MetaNetX MNXR104823

5. thiamine-phosphate diphosphorylase, EC 2.5.1.3
   H+ + 4-Amino-2-methyl-5-diphosphomethylpyrimidine + 2-(2-Carboxy-4-methylthiazol-5-yl)ethyl phosphate => CO2 + PPi + Thiamine phosphate  (cytosol)
   Genes: CP102288_1_508